Sulfurospirillum_0 (cgj-tang/MAMBO_MCMC_run): Amino sugar and nucleotide sugar metabolism
Organism: Sulfurospirillum deleyianum DSM 6946
8 reactions and 9 genes.
The model file names no subsystems; reactions are grouped by the subsystem or pathway that their identifiers have in BiGG, VMH, KEGG or MetaCyc, so a group may be only a fragment of its pathway.

reaction | equation | compartment | EC | gene rule | PMID
rxn07474_c0: rxn07474 | L-Glutamate + UDP-L-Ara4O <-> 2-Oxoglutarate + UDP-L-Ara4N | cytosol_0 | 2.6.1.87, 2.6.1.92 | fig|525898.7.peg.2237 | -
rxn02285_c0: UDP-N-acetylmuramate:NADP+ oxidoreductase | NADP + UDP-MurNAc <-> NADPH + H+ + UDP-N-acetylglucosamine enolpyruvate | cytosol_0 | 1.1.1.158, 1.3.1.98 | fig|525898.7.peg.2267 | -
rxn00461_c0: Phosphoenolpyruvate UDP N acetyl D glucosamine 1 carboxyvinyl transferase | UDP-N-acetylglucosamine + Phosphoenolpyruvate <-> Phosphate + UDP-N-acetylglucosamine enolpyruvate | cytosol_0 | 2.5.1.7 | fig|525898.7.peg.1302 | -
rxn00016_c0: chitobiose N acetylglucosaminohydrolase | H2O + Chitobiose -> 2 N-Acetyl-D-glucosamine | cytosol_0 | 3.2.1.52 | fig|525898.7.peg.1147 | -
rxn03638_c0: Acetyl-CoA:D-glucosamine-1-phosphate N-acetyltransferase | Acetyl-CoA + D-Glucosamine1-phosphate -> CoA + H+ + N-Acetyl-D-glucosamine1-phosphate | cytosol_0 | 2.3.1.157 | (fig|525898.7.peg.1141) and (fig|525898.7.peg.1141) | -
rxn00293_c0: UTP:N-acetyl-alpha-D-glucosamine-1-phosphate uridylyltransferase | UTP + N-Acetyl-D-glucosamine1-phosphate <-> PPi + UDP-N-acetylglucosamine | cytosol_0 | 2.7.7.23 | (fig|525898.7.peg.1141) and (fig|525898.7.peg.1141) | -
rxn00295_c0: UDP-N-acetyl-D-glucosamine 4-epimerase | UDP-N-acetylglucosamine <-> UDP-N-acetyl-D-galactosamine | cytosol_0 | 5.1.3.2, 5.1.3.7 | (fig|525898.7.peg.1815) or (fig|525898.7.peg.1795) or (fig|525898.7.peg.1814) | -
rxn01485_c0: D-Glucosamine 1-phosphate 1,6-phosphomutase | D-Glucosamine1-phosphate <-> D-Glucosamine phosphate | cytosol_0 | 5.4.2.10 | fig|525898.7.peg.81 | -

Genes: fig|525898.7.peg.2237, fig|525898.7.peg.1815, fig|525898.7.peg.1795, fig|525898.7.peg.1814, fig|525898.7.peg.2267, fig|525898.7.peg.1302, fig|525898.7.peg.1147, fig|525898.7.peg.1141, fig|525898.7.peg.81